A KEGG organism pathway
Organism: Enterococcus faecium Aus0004 (Prokaryotes > Bacteria > Bacilli > Enterococcus) (part 1 of 4)
Projected from a reference pathway through KEGG orthologs, so not all of it need apply to this organism.

Reaction sequence 1
1. Acetyl-[acyl-carrier protein] + Malonyl-[acyl-carrier protein] <=> Acetoacetyl-[acp]. Acetyl-[acyl-carrier protein] + Malonyl-[acyl-carrier protein] <=> Acetoacetyl-[acp] + CO2 + Acyl-carrier protein (R04355, EC 2.3.1.179). Catalysed by 3-oxoacyl-[acyl-carrier-protein] synthase II: fabF (EFAU004_01320).
2. Acetoacetyl-[acp] <=> (3R)-3-Hydroxybutanoyl-[acyl-carrier protein]. (3R)-3-Hydroxybutanoyl-[acyl-carrier protein] + NADP+ <=> Acetoacetyl-[acp] + NADPH + H+ (R04533, EC 1.1.1.100). Catalysed by 3-oxoacyl-[acyl-carrier protein] reductase: EFAU004_00167, EFAU004_01321.
3. (3R)-3-Hydroxybutanoyl-[acyl-carrier protein] <=> But-2-enoyl-[acyl-carrier protein]. (3R)-3-Hydroxybutanoyl-[acyl-carrier protein] <=> But-2-enoyl-[acyl-carrier protein] + H2O (R04428, EC 4.2.1.59). Catalysed by 3-hydroxyacyl-[acyl-carrier-protein] dehydratase: fabZ1 (EFAU004_01025), fabZ2 (EFAU004_01318).
4. But-2-enoyl-[acyl-carrier protein] <=> Butyryl-[acp]. Butyryl-[acp] + NAD+ <=> But-2-enoyl-[acyl-carrier protein] + NADH + H+ (R04429, EC 1.3.1.9). Catalysed by enoyl-[acyl-carrier protein] reductase I: fabI (EFAU004_01026). Alternatively: Butyryl-[acp] + NADP+ <=> But-2-enoyl-[acyl-carrier protein] + NADPH + H+ (R04430, EC 1.3.1.10). Catalysed by enoyl-[acyl-carrier protein] reductase I: fabI.
5. Butyryl-[acp] + Malonyl-[acyl-carrier protein] <=> 3-Oxohexanoyl-[acp]. Butyryl-[acp] + Malonyl-[acyl-carrier protein] <=> 3-Oxohexanoyl-[acp] + CO2 + Acyl-carrier protein (R04952, EC 2.3.1.179). Catalysed by 3-oxoacyl-[acyl-carrier-protein] synthase II: fabF.
6. 3-Oxohexanoyl-[acp] <=> (3R)-3-Hydroxyhexanoyl-[acyl-carrier protein]. (3R)-3-Hydroxyhexanoyl-[acyl-carrier protein] + NADP+ <=> 3-Oxohexanoyl-[acp] + NADPH + H+ (R04953, EC 1.1.1.100). Catalysed by 3-oxoacyl-[acyl-carrier protein] reductase: EFAU004_00167, EFAU004_01321.
7. (3R)-3-Hydroxyhexanoyl-[acyl-carrier protein] <=> trans-Hex-2-enoyl-[acp]. (3R)-3-Hydroxyhexanoyl-[acyl-carrier protein] <=> trans-Hex-2-enoyl-[acp] + H2O (R04954, EC 4.2.1.59). Catalysed by 3-hydroxyacyl-[acyl-carrier-protein] dehydratase: fabZ1, fabZ2.
8. trans-Hex-2-enoyl-[acp] <=> Hexanoyl-[acp]. Hexanoyl-[acp] + NAD+ <=> trans-Hex-2-enoyl-[acp] + NADH + H+ (R04955, EC 1.3.1.9). Catalysed by enoyl-[acyl-carrier protein] reductase I: fabI. Alternatively: Hexanoyl-[acp] + NADP+ <=> trans-Hex-2-enoyl-[acp] + NADPH + H+ (R04956, EC 1.3.1.10). Catalysed by enoyl-[acyl-carrier protein] reductase I: fabI.
9. Hexanoyl-[acp] + Malonyl-[acyl-carrier protein] <=> 3-Oxooctanoyl-[acp]. Hexanoyl-[acp] + Malonyl-[acyl-carrier protein] <=> 3-Oxooctanoyl-[acp] + CO2 + Acyl-carrier protein (R04957, EC 2.3.1.179). Catalysed by 3-oxoacyl-[acyl-carrier-protein] synthase II: fabF.
10. 3-Oxooctanoyl-[acp] <=> (3R)-3-Hydroxyoctanoyl-[acyl-carrier protein]. (3R)-3-Hydroxyoctanoyl-[acyl-carrier protein] + NADP+ <=> 3-Oxooctanoyl-[acp] + NADPH + H+ (R04536, EC 1.1.1.100). Catalysed by 3-oxoacyl-[acyl-carrier protein] reductase: EFAU004_00167, EFAU004_01321.
11. (3R)-3-Hydroxyoctanoyl-[acyl-carrier protein] <=> trans-Oct-2-enoyl-[acp]. (3R)-3-Hydroxyoctanoyl-[acyl-carrier protein] <=> trans-Oct-2-enoyl-[acp] + H2O (R04537, EC 4.2.1.59). Catalysed by 3-hydroxyacyl-[acyl-carrier-protein] dehydratase: fabZ1, fabZ2.
12. trans-Oct-2-enoyl-[acp] <=> Octanoyl-[acp]. Octanoyl-[acp] + NAD+ <=> trans-Oct-2-enoyl-[acp] + NADH + H+ (R04958, EC 1.3.1.9). Catalysed by enoyl-[acyl-carrier protein] reductase I: fabI. Alternatively: Octanoyl-[acp] + NADP+ <=> trans-Oct-2-enoyl-[acp] + NADPH + H+ (R04959, EC 1.3.1.10). Catalysed by enoyl-[acyl-carrier protein] reductase I: fabI.
13. Octanoyl-[acp] + Malonyl-[acyl-carrier protein] <=> 3-Oxodecanoyl-[acp]. Octanoyl-[acp] + Malonyl-[acyl-carrier protein] <=> 3-Oxodecanoyl-[acp] + CO2 + Acyl-carrier protein (R04960, EC 2.3.1.179). Catalysed by 3-oxoacyl-[acyl-carrier-protein] synthase II: fabF.
14. 3-Oxodecanoyl-[acp] <=> (3R)-3-Hydroxydecanoyl-[acyl-carrier protein]. (3R)-3-Hydroxydecanoyl-[acyl-carrier protein] + NADP+ <=> 3-Oxodecanoyl-[acp] + NADPH (R04534, EC 1.1.1.100). Catalysed by 3-oxoacyl-[acyl-carrier protein] reductase: EFAU004_00167, EFAU004_01321.
15. (3R)-3-Hydroxydecanoyl-[acyl-carrier protein] <=> trans-Dec-2-enoyl-[acp]. (3R)-3-Hydroxydecanoyl-[acyl-carrier protein] <=> trans-Dec-2-enoyl-[acp] + H2O (R04535, EC 4.2.1.59). Catalysed by 3-hydroxyacyl-[acyl-carrier-protein] dehydratase: fabZ1, fabZ2.
16. trans-Dec-2-enoyl-[acp] <=> Decanoyl-[acp]. Decanoyl-[acp] + NAD+ <=> trans-Dec-2-enoyl-[acp] + NADH + H+ (R04961, EC 1.3.1.9). Catalysed by enoyl-[acyl-carrier protein] reductase I: fabI. Alternatively: Decanoyl-[acp] + NADP+ <=> trans-Dec-2-enoyl-[acp] + NADPH + H+ (R04962, EC 1.3.1.10). Catalysed by enoyl-[acyl-carrier protein] reductase I: fabI.
17. Decanoyl-[acp] + Malonyl-[acyl-carrier protein] <=> 3-Oxododecanoyl-[acp]. Decanoyl-[acp] + Malonyl-[acyl-carrier protein] <=> 3-Oxododecanoyl-[acp] + CO2 + Acyl-carrier protein (R04963, EC 2.3.1.179). Catalysed by 3-oxoacyl-[acyl-carrier-protein] synthase II: fabF.
18. 3-Oxododecanoyl-[acp] <=> (3R)-3-Hydroxydodecanoyl-[acyl-carrier protein]. (3R)-3-Hydroxydodecanoyl-[acyl-carrier protein] + NADP+ <=> 3-Oxododecanoyl-[acp] + NADPH + H+ (R04964, EC 1.1.1.100). Catalysed by 3-oxoacyl-[acyl-carrier protein] reductase: EFAU004_00167, EFAU004_01321.
19. (3R)-3-Hydroxydodecanoyl-[acyl-carrier protein] <=> trans-Dodec-2-enoyl-[acp]. (3R)-3-Hydroxydodecanoyl-[acyl-carrier protein] <=> trans-Dodec-2-enoyl-[acp] + H2O (R04965, EC 4.2.1.59). Catalysed by 3-hydroxyacyl-[acyl-carrier-protein] dehydratase: fabZ1, fabZ2.
20. trans-Dodec-2-enoyl-[acp] <=> Dodecanoyl-[acyl-carrier protein]. Dodecanoyl-[acyl-carrier protein] + NAD+ <=> trans-Dodec-2-enoyl-[acp] + NADH + H+ (R04724, EC 1.3.1.9). Catalysed by enoyl-[acyl-carrier protein] reductase I: fabI. Alternatively: Dodecanoyl-[acyl-carrier protein] + NADP+ <=> trans-Dodec-2-enoyl-[acp] + NADPH + H+ (R04725, EC 1.3.1.10). Catalysed by enoyl-[acyl-carrier protein] reductase I: fabI.
21. Dodecanoyl-[acyl-carrier protein] + Malonyl-[acyl-carrier protein] <=> 3-Oxotetradecanoyl-[acp]. Dodecanoyl-[acyl-carrier protein] + Malonyl-[acyl-carrier protein] <=> 3-Oxotetradecanoyl-[acp] + CO2 + Acyl-carrier protein (R04726, EC 2.3.1.179). Catalysed by 3-oxoacyl-[acyl-carrier-protein] synthase II: fabF.
22. 3-Oxotetradecanoyl-[acp] <=> (3R)-3-Hydroxytetradecanoyl-[acyl-carrier protein]. (3R)-3-Hydroxytetradecanoyl-[acyl-carrier protein] + NADP+ <=> 3-Oxotetradecanoyl-[acp] + NADPH + H+ (R04566, EC 1.1.1.100). Catalysed by 3-oxoacyl-[acyl-carrier protein] reductase: EFAU004_00167, EFAU004_01321.
23. (3R)-3-Hydroxytetradecanoyl-[acyl-carrier protein] <=> trans-Tetradec-2-enoyl-[acp]. (3R)-3-Hydroxytetradecanoyl-[acyl-carrier protein] <=> trans-Tetradec-2-enoyl-[acp] + H2O (R04568, EC 4.2.1.59). Catalysed by 3-hydroxyacyl-[acyl-carrier-protein] dehydratase: fabZ1, fabZ2.
24. trans-Tetradec-2-enoyl-[acp] <=> Tetradecanoyl-[acp]. Tetradecanoyl-[acp] + NAD+ <=> trans-Tetradec-2-enoyl-[acp] + NADH + H+ (R04966, EC 1.3.1.9). Catalysed by enoyl-[acyl-carrier protein] reductase I: fabI. Alternatively: Tetradecanoyl-[acp] + NADP+ <=> trans-Tetradec-2-enoyl-[acp] + NADPH + H+ (R04967, EC 1.3.1.10). Catalysed by enoyl-[acyl-carrier protein] reductase I: fabI.
25. Tetradecanoyl-[acp] + Malonyl-[acyl-carrier protein] <=> 3-Oxohexadecanoyl-[acp]. Tetradecanoyl-[acp] + Malonyl-[acyl-carrier protein] <=> 3-Oxohexadecanoyl-[acp] + CO2 + Acyl-carrier protein (R04968, EC 2.3.1.179). Catalysed by 3-oxoacyl-[acyl-carrier-protein] synthase II: fabF.
26. 3-Oxohexadecanoyl-[acp] <=> (3R)-3-Hydroxypalmitoyl-[acyl-carrier protein]. (3R)-3-Hydroxypalmitoyl-[acyl-carrier protein] + NADP+ <=> 3-Oxohexadecanoyl-[acp] + NADPH + H+ (R04543, EC 1.1.1.100). Catalysed by 3-oxoacyl-[acyl-carrier protein] reductase: EFAU004_00167, EFAU004_01321.
27. (3R)-3-Hydroxypalmitoyl-[acyl-carrier protein] <=> trans-Hexadec-2-enoyl-[acp]. (3R)-3-Hydroxypalmitoyl-[acyl-carrier protein] <=> trans-Hexadec-2-enoyl-[acp] + H2O (R04544, EC 4.2.1.59). Catalysed by 3-hydroxyacyl-[acyl-carrier-protein] dehydratase: fabZ1, fabZ2.
28. trans-Hexadec-2-enoyl-[acp] <=> Hexadecanoyl-[acp]. Hexadecanoyl-[acp] + NAD+ <=> trans-Hexadec-2-enoyl-[acp] + NADH + H+ (R04969, EC 1.3.1.9). Catalysed by enoyl-[acyl-carrier protein] reductase I: fabI. Alternatively: Hexadecanoyl-[acp] + NADP+ <=> trans-Hexadec-2-enoyl-[acp] + NADPH + H+ (R04970, EC 1.3.1.10). Catalysed by enoyl-[acyl-carrier protein] reductase I: fabI.

Reaction sequence 2
1. 5-Phospho-alpha-D-ribose 1-diphosphate + L-Glutamine <=> 5-Phosphoribosylamine. 5-Phosphoribosylamine + Diphosphate + L-Glutamate <=> L-Glutamine + 5-Phospho-alpha-D-ribose 1-diphosphate + H2O (R01072, EC 2.4.2.14). Catalysed by amidophosphoribosyltransferase: purF (EFAU004_01108).
2. 5-Phosphoribosylamine <=> 5'-Phosphoribosylglycinamide. ATP + 5-Phosphoribosylamine + Glycine <=> ADP + Orthophosphate + 5'-Phosphoribosylglycinamide (R04144, EC 6.3.4.13). Catalysed by phosphoribosylamine---glycine ligase: EFAU004_01104.
3. 5'-Phosphoribosylglycinamide <=> 5'-Phosphoribosyl-N-formylglycinamide. 10-Formyltetrahydrofolate + 5'-Phosphoribosylglycinamide <=> Tetrahydrofolate + 5'-Phosphoribosyl-N-formylglycinamide (R04325, EC 2.1.2.2). Catalysed by phosphoribosylglycinamide formyltransferase 1: EFAU004_01106.
4. 5'-Phosphoribosyl-N-formylglycinamide <=> 2-(Formamido)-N1-(5'-phosphoribosyl)acetamidine. ATP + 5'-Phosphoribosyl-N-formylglycinamide + L-Glutamine + H2O <=> ADP + Orthophosphate + 2-(Formamido)-N1-(5'-phosphoribosyl)acetamidine + L-Glutamate (R04463, EC 6.3.5.3). Catalysed by phosphoribosylformylglycinamidine synthase subunit PurS: purS (EFAU004_01111); phosphoribosylformylglycinamidine synthase subunit PurQ / glutaminase: purQ (EFAU004_01110); phosphoribosylformylglycinamidine synthase subunit PurL: purL (EFAU004_01109).
5. 2-(Formamido)-N1-(5'-phosphoribosyl)acetamidine <=> Aminoimidazole ribotide. ATP + 2-(Formamido)-N1-(5'-phosphoribosyl)acetamidine <=> ADP + Orthophosphate + Aminoimidazole ribotide (R04208, EC 6.3.3.1). Catalysed by phosphoribosylformylglycinamidine cyclo-ligase: purM (EFAU004_01107).
6. Aminoimidazole ribotide <=> 5-Carboxyamino-1-(5-phospho-D-ribosyl)imidazole. ATP + Aminoimidazole ribotide + HCO3- <=> ADP + Orthophosphate + 5-Carboxyamino-1-(5-phospho-D-ribosyl)imidazole (R07404, EC 6.3.4.18). Catalysed by 5-(carboxyamino)imidazole ribonucleotide synthase: purK (EFAU004_01116).
7. 5-Carboxyamino-1-(5-phospho-D-ribosyl)imidazole <=> 1-(5-Phospho-D-ribosyl)-5-amino-4-imidazolecarboxylate (R07405, EC 5.4.99.18). Catalysed by 5-(carboxyamino)imidazole ribonucleotide mutase: purE (EFAU004_01117).
8. 1-(5-Phospho-D-ribosyl)-5-amino-4-imidazolecarboxylate <=> 1-(5'-Phosphoribosyl)-5-amino-4-(N-succinocarboxamide)-imidazole. ATP + 1-(5-Phospho-D-ribosyl)-5-amino-4-imidazolecarboxylate + L-Aspartate <=> ADP + Orthophosphate + 1-(5'-Phosphoribosyl)-5-amino-4-(N-succinocarboxamide)-imidazole (R04591, EC 6.3.2.6). Catalysed by phosphoribosylaminoimidazole-succinocarboxamide synthase: purC (EFAU004_01112).
9. 1-(5'-Phosphoribosyl)-5-amino-4-(N-succinocarboxamide)-imidazole <=> 1-(5'-Phosphoribosyl)-5-amino-4-imidazolecarboxamide. 1-(5'-Phosphoribosyl)-5-amino-4-(N-succinocarboxamide)-imidazole <=> Fumarate + 1-(5'-Phosphoribosyl)-5-amino-4-imidazolecarboxamide (R04559, EC 4.3.2.2). Catalysed by adenylosuccinate lyase: purB (EFAU004_01115).
10. 1-(5'-Phosphoribosyl)-5-amino-4-imidazolecarboxamide <=> 1-(5'-Phosphoribosyl)-5-formamido-4-imidazolecarboxamide. 10-Formyltetrahydrofolate + 1-(5'-Phosphoribosyl)-5-amino-4-imidazolecarboxamide <=> Tetrahydrofolate + 1-(5'-Phosphoribosyl)-5-formamido-4-imidazolecarboxamide (R04560, EC 2.1.2.3). Catalysed by phosphoribosylaminoimidazolecarboxamide formyltransferase / IMP cyclohydrolase: purH (EFAU004_01105).
11. 1-(5'-Phosphoribosyl)-5-formamido-4-imidazolecarboxamide <=> IMP. IMP + H2O <=> 1-(5'-Phosphoribosyl)-5-formamido-4-imidazolecarboxamide (R01127, EC 3.5.4.10). Catalysed by phosphoribosylaminoimidazolecarboxamide formyltransferase / IMP cyclohydrolase: purH.

Reaction sequence 3
1. alpha-D-Glucose <=> alpha-D-Glucose 6-phosphate. ATP + alpha-D-Glucose <=> ADP + alpha-D-Glucose 6-phosphate (R01786, EC 2.7.1.2). Catalysed by glucokinase: EFAU004_01749.
2. alpha-D-Glucose 6-phosphate <=> D-Fructose 6-phosphate (R13199, EC 5.3.1.9). Catalysed by glucose-6-phosphate isomerase: pgi (EFAU004_01783).
3. D-Fructose 6-phosphate <=> D-Fructose 1,6-bisphosphate. ATP + D-Fructose 6-phosphate <=> ADP + D-Fructose 1,6-bisphosphate (R00756, EC 2.7.1.11). Catalysed by 6-phosphofructokinase 1: pfkA (EFAU004_01292).
4. D-Fructose 1,6-bisphosphate <=> Glycerone phosphate + D-Glyceraldehyde 3-phosphate (R01068, EC 4.1.2.13). Catalysed by fructose-bisphosphate aldolase, class II: EFAU004_00358, fba (EFAU004_00695), EFAU004_00701.
5. Glycerone phosphate <=> D-Glyceraldehyde 3-phosphate. D-Glyceraldehyde 3-phosphate <=> Glycerone phosphate (R01015, EC 5.3.1.1). Catalysed by triosephosphate isomerase (TIM): tpiA (EFAU004_02074).
6. D-Glyceraldehyde 3-phosphate <=> 3-Phospho-D-glyceroyl phosphate. D-Glyceraldehyde 3-phosphate + Orthophosphate + NAD+ <=> 3-Phospho-D-glyceroyl phosphate + NADH + H+ (R01061, EC 1.2.1.12). Catalysed by glyceraldehyde 3-phosphate dehydrogenase (phosphorylating): EFAU004_01020, EFAU004_02076.
7. 3-Phospho-D-glyceroyl phosphate <=> 3-Phospho-D-glycerate. ATP + 3-Phospho-D-glycerate <=> ADP + 3-Phospho-D-glyceroyl phosphate (R01512, EC 2.7.2.3). Catalysed by phosphoglycerate kinase: pgk (EFAU004_02075).
8. 3-Phospho-D-glycerate <=> 2-Phospho-D-glycerate. 2-Phospho-D-glycerate <=> 3-Phospho-D-glycerate (R01518, EC 5.4.2.11). Catalysed by 2,3-bisphosphoglycerate-dependent phosphoglycerate mutase: gpmA (EFAU004_00087), EFAU004_01564.
9. 2-Phospho-D-glycerate <=> Phosphoenolpyruvate. 2-Phospho-D-glycerate <=> Phosphoenolpyruvate + H2O (R00658, EC 4.2.1.11). Catalysed by enolase 1/2/3: eno (EFAU004_02073).
10. Phosphoenolpyruvate <=> Pyruvate. ATP + Pyruvate <=> ADP + Phosphoenolpyruvate (R00200, EC 2.7.1.40). Catalysed by pyruvate kinase: pyk (EFAU004_01291).

Reaction sequence 4
1. ADP <=> dADP. dADP + Thioredoxin disulfide + H2O <=> Thioredoxin + ADP (R02017, EC 1.17.4.1). Catalysed by ribonucleoside-diphosphate reductase alpha chain: EFAU004_02440; ribonucleoside-diphosphate reductase beta chain: EFAU004_02441.
2. dADP <=> dATP. ATP + dADP <=> ADP + dATP (R01137, EC 2.7.4.6). Catalysed by nucleoside-diphosphate kinase: ndk (EFAU004_00616).
3. New starting compound: GDP <=> dGDP. dGDP + Thioredoxin disulfide + H2O <=> GDP + Thioredoxin (R02019, EC 1.17.4.1). Catalysed by ribonucleoside-diphosphate reductase alpha chain: EFAU004_02440; ribonucleoside-diphosphate reductase beta chain: EFAU004_02441.
4. dGDP <=> dGTP. ATP + dGDP <=> ADP + dGTP (R01857, EC 2.7.4.6). Catalysed by nucleoside-diphosphate kinase: ndk.
5. New starting compound: CDP <=> dCDP. dCDP + Thioredoxin disulfide + H2O <=> Thioredoxin + CDP (R02024, EC 1.17.4.1). Catalysed by ribonucleoside-diphosphate reductase alpha chain: EFAU004_02440; ribonucleoside-diphosphate reductase beta chain: EFAU004_02441.
6. dCDP <=> dCTP. ATP + dCDP <=> ADP + dCTP (R02326, EC 2.7.4.6). Catalysed by nucleoside-diphosphate kinase: ndk.
7. New starting compound: UDP <=> dUDP. dUDP + Thioredoxin disulfide + H2O <=> Thioredoxin + UDP (R02018, EC 1.17.4.1). Catalysed by ribonucleoside-diphosphate reductase alpha chain: EFAU004_02440; ribonucleoside-diphosphate reductase beta chain: EFAU004_02441.
8. dUDP <=> dUTP. ATP + dUDP <=> ADP + dUTP (R02331, EC 2.7.4.6). Catalysed by nucleoside-diphosphate kinase: ndk.

Reaction sequence 5
1. Oxaloacetate <=> Phosphoenolpyruvate. ATP + Oxaloacetate <=> ADP + Phosphoenolpyruvate + CO2 (R00341, EC 4.1.1.49). Catalysed by phosphoenolpyruvate carboxykinase (ATP): EFAU004_00495.
2. Phosphoenolpyruvate <=> 2-Phospho-D-glycerate. Reaction R00658 (eno), as in step 9 of reaction sequence 3.
3. 2-Phospho-D-glycerate <=> 3-Phospho-D-glycerate. Reaction R01518 (gpmA, EFAU004_01564), as in step 8 of reaction sequence 3.
4. 3-Phospho-D-glycerate <=> 3-Phospho-D-glyceroyl phosphate. Reaction R01512 (pgk), as in step 7 of reaction sequence 3.
5. 3-Phospho-D-glyceroyl phosphate <=> D-Glyceraldehyde 3-phosphate. Reaction R01061 (EFAU004_01020, EFAU004_02076), as in step 6 of reaction sequence 3.
6. D-Glyceraldehyde 3-phosphate <=> Glycerone phosphate. Reaction R01015 (tpiA), as in step 5 of reaction sequence 3.
7. Glycerone phosphate + D-Glyceraldehyde 3-phosphate <=> D-Fructose 1,6-bisphosphate. Reaction R01068 (EFAU004_00358, fba, EFAU004_00701), as in step 4 of reaction sequence 3.
8. D-Fructose 1,6-bisphosphate <=> D-Fructose 6-phosphate. D-Fructose 1,6-bisphosphate + H2O <=> D-Fructose 6-phosphate + Orthophosphate (R00762, EC 3.1.3.11). Catalysed by fructose-1,6-bisphosphatase III: EFAU004_02103.

Reaction sequence 6
1. D-Fructose 6-phosphate <=> D-Glucosamine 6-phosphate. L-Glutamine + D-Fructose 6-phosphate <=> L-Glutamate + D-Glucosamine 6-phosphate (R00768, EC 2.6.1.16). Catalysed by glutamine---fructose-6-phosphate transaminase (isomerizing): glmS (EFAU004_01671).
2. D-Glucosamine 6-phosphate <=> alpha-D-Glucosamine 1-phosphate. alpha-D-Glucosamine 1-phosphate <=> D-Glucosamine 6-phosphate (R02060, EC 5.4.2.10). Catalysed by phosphoglucosamine mutase: glmM (EFAU004_01672).
3. alpha-D-Glucosamine 1-phosphate <=> N-Acetyl-alpha-D-glucosamine 1-phosphate. Acetyl-CoA + alpha-D-Glucosamine 1-phosphate <=> CoA + N-Acetyl-alpha-D-glucosamine 1-phosphate (R05332, EC 2.3.1.157). Catalysed by bifunctional UDP-N-acetylglucosamine pyrophosphorylase / glucosamine-1-phosphate N-acetyltransferase: glmU (EFAU004_02633).
4. N-Acetyl-alpha-D-glucosamine 1-phosphate <=> UDP-N-acetyl-alpha-D-glucosamine. UTP + N-Acetyl-alpha-D-glucosamine 1-phosphate <=> Diphosphate + UDP-N-acetyl-alpha-D-glucosamine (R00416, EC 2.7.7.23). Catalysed by bifunctional UDP-N-acetylglucosamine pyrophosphorylase / glucosamine-1-phosphate N-acetyltransferase: glmU.
5. UDP-N-acetyl-alpha-D-glucosamine <=> UDP-N-acetyl-3-(1-carboxyvinyl)-D-glucosamine. Phosphoenolpyruvate + UDP-N-acetyl-alpha-D-glucosamine <=> UDP-N-acetyl-3-(1-carboxyvinyl)-D-glucosamine + Orthophosphate (R00660, EC 2.5.1.7). Catalysed by UDP-N-acetylglucosamine 1-carboxyvinyltransferase: murA1 (EFAU004_00696), murA2 (EFAU004_02054).
6. UDP-N-acetyl-3-(1-carboxyvinyl)-D-glucosamine <=> UDP-N-acetylmuramate. UDP-N-acetylmuramate + NAD+ <=> UDP-N-acetyl-3-(1-carboxyvinyl)-D-glucosamine + NADH + H+ (R03191, EC 1.3.1.98). Catalysed by UDP-N-acetylmuramate dehydrogenase: murB (EFAU004_00658). Alternatively: UDP-N-acetylmuramate + NADP+ <=> UDP-N-acetyl-3-(1-carboxyvinyl)-D-glucosamine + NADPH + H+ (R03192, EC 1.3.1.98). Catalysed by UDP-N-acetylmuramate dehydrogenase: murB.

Reaction sequence 7
1. UDP <=> dUDP. Reaction R02018 (EFAU004_02440, EFAU004_02441), as in step 7 of reaction sequence 4.
2. dUDP <=> dUTP. Reaction R02331 (ndk), as in step 8 of reaction sequence 4.
3. dUTP <=> dUMP. dUTP + H2O <=> dUMP + Diphosphate (R02100, EC 3.6.1.23). Catalysed by dUTP diphosphatase: EFAU004_02660.
4. dUMP <=> dTMP. dUMP + 5,10-Methylenetetrahydrofolate <=> Dihydrofolate + dTMP (R02101, EC 2.1.1.45). Catalysed by thymidylate synthase: thyA (EFAU004_01194).
5. dTMP <=> dTDP. ATP + dTMP <=> ADP + dTDP (R02094, EC 2.7.4.9). Catalysed by dTMP kinase: tmk (EFAU004_00713).
6. dTDP <=> dTTP. ATP + dTDP <=> ADP + dTTP (R02093, EC 2.7.4.6). Catalysed by nucleoside-diphosphate kinase: ndk.

Reaction sequence 8
1. IMP <=> Xanthosine 5'-phosphate. IMP + NAD+ + H2O <=> Xanthosine 5'-phosphate + NADH + H+ (R01130, EC 1.1.1.205). Catalysed by IMP dehydrogenase: guaB (EFAU004_02855).
2. Xanthosine 5'-phosphate <=> GMP. ATP + Xanthosine 5'-phosphate + Ammonia <=> AMP + Diphosphate + GMP (R01230, EC 6.3.5.2). Catalysed by GMP synthase (glutamine-hydrolysing): guaA (EFAU004_00073). Alternatively: ATP + Xanthosine 5'-phosphate + L-Glutamine + H2O <=> AMP + Diphosphate + GMP + L-Glutamate (R01231, EC 6.3.5.2). Catalysed by GMP synthase (glutamine-hydrolysing): guaA.
3. GMP <=> GDP. ATP + GMP <=> ADP + GDP (R00332, EC 2.7.4.8). Catalysed by guanylate kinase: EFAU004_00900, gmk (EFAU004_02625).
4. GDP <=> GTP. ATP + GDP <=> ADP + GTP (R00330, EC 2.7.4.6). Catalysed by nucleoside-diphosphate kinase: ndk.

Reaction sequence 9
1. UMP <=> UDP. ATP + UMP <=> ADP + UDP (R00158, EC 2.7.4.22). Catalysed by uridylate kinase: pyrH (EFAU004_01726).
2. UDP <=> UTP. ATP + UDP <=> ADP + UTP (R00156, EC 2.7.4.6). Catalysed by nucleoside-diphosphate kinase: ndk.
3. UTP <=> CTP. ATP + UTP + Ammonia <=> ADP + Orthophosphate + CTP (R00571, EC 6.3.4.2). Catalysed by CTP synthase: pyrG (EFAU004_00694). Alternatively: ATP + UTP + L-Glutamine + H2O <=> ADP + Orthophosphate + CTP + L-Glutamate (R00573, EC 6.3.4.2). Catalysed by CTP synthase: pyrG.
4. CTP <=> CDP. ATP + CDP <=> ADP + CTP (R00570, EC 2.7.4.6). Catalysed by nucleoside-diphosphate kinase: ndk.

Reaction sequence 10
1. D-Glucuronate <=> D-Fructuronate (R01482, EC 5.3.1.12). Catalysed by glucuronate isomerase: EFAU004_02548.
2. D-Fructuronate <=> D-Mannonate. D-Mannonate + NAD+ <=> D-Fructuronate + NADH + H+ (R02454, EC 1.1.1.57). Catalysed by fructuronate reductase: EFAU004_00877.
3. D-Mannonate <=> 2-Dehydro-3-deoxy-D-gluconate. D-Mannonate <=> 2-Dehydro-3-deoxy-D-gluconate + H2O (R05606, EC 4.2.1.8). Catalysed by mannonate dehydratase: uxuA (EFAU004_00878), uxuA_1 (EFAU004_01494).
4. 2-Dehydro-3-deoxy-D-gluconate <=> 2-Dehydro-3-deoxy-6-phospho-D-gluconate. ATP + 2-Dehydro-3-deoxy-D-gluconate <=> ADP + 2-Dehydro-3-deoxy-6-phospho-D-gluconate (R01541, EC 2.7.1.45). Catalysed by 2-dehydro-3-deoxygluconokinase: EFAU004_00254, EFAU004_01962.
5. 2-Dehydro-3-deoxy-6-phospho-D-gluconate <=> Pyruvate + D-Glyceraldehyde 3-phosphate. 2-Dehydro-3-deoxy-6-phospho-D-gluconate <=> D-Glyceraldehyde 3-phosphate + Pyruvate (R05605, EC 4.1.2.14). Catalysed by 2-dehydro-3-deoxyphosphogluconate aldolase / (4S)-4-hydroxy-2-oxoglutarate aldolase: EFAU004_00253.

Reaction sequence 11
1. beta-D-Glucose 6-phosphate <=> D-Glucono-1,5-lactone 6-phosphate. beta-D-Glucose 6-phosphate + NADP+ <=> D-Glucono-1,5-lactone 6-phosphate + NADPH + H+ (R02736, EC 1.1.1.363, 1.1.1.49). Catalysed by glucose-6-phosphate 1-dehydrogenase: zwf (EFAU004_00777). Alternatively: beta-D-Glucose 6-phosphate + NAD+ <=> D-Glucono-1,5-lactone 6-phosphate + NADH + H+ (R10907, EC 1.1.1.363). Catalysed by glucose-6-phosphate 1-dehydrogenase: zwf.
2. D-Glucono-1,5-lactone 6-phosphate <=> 6-Phospho-D-gluconate. D-Glucono-1,5-lactone 6-phosphate + H2O <=> 6-Phospho-D-gluconate (R02035, EC 3.1.1.31). Catalysed by 6-phosphogluconolactonase: EFAU004_02333.
3. 6-Phospho-D-gluconate <=> D-Ribulose 5-phosphate. 6-Phospho-D-gluconate + NADP+ <=> D-Ribulose 5-phosphate + CO2 + NADPH + H+ (R01528, EC 1.1.1.44). Catalysed by 6-phosphogluconate dehydrogenase: gnd (EFAU004_01287), gnd (EFAU004_01504). Alternatively: 6-Phospho-D-gluconate + NAD+ <=> D-Ribulose 5-phosphate + CO2 + NADH + H+ (R10221, EC 1.1.1.343). Catalysed by 6-phosphogluconate dehydrogenase: gnd.

Reaction sequence 12
1. Ascorbate <=> L-Ascorbate 6-phosphate. Protein N(pi)-phospho-L-histidine + Ascorbate <=> Protein histidine + L-Ascorbate 6-phosphate (R07671, EC 2.7.1.194). Catalysed by ascorbate PTS system EIIA or EIIAB component: EFAU004_01272; ascorbate PTS system EIIB component: EFAU004_00355, EFAU004_00938, EFAU004_01270; ascorbate PTS system EIIC component: EFAU004_00356, EFAU004_00939, EFAU004_01271.
2. L-Ascorbate 6-phosphate <=> 3-Dehydro-L-gulonate 6-phosphate. L-Ascorbate 6-phosphate + H2O <=> 3-Dehydro-L-gulonate 6-phosphate (R07677, EC 3.1.1.-). Catalysed by L-ascorbate 6-phosphate lactonase: ulaG (EFAU004_01273).
3. 3-Dehydro-L-gulonate 6-phosphate <=> L-Xylulose 5-phosphate. 3-Dehydro-L-gulonate 6-phosphate + H+ <=> L-Xylulose 5-phosphate + CO2 (R07125, EC 4.1.1.85). Catalysed by 3-dehydro-L-gulonate-6-phosphate decarboxylase: EFAU004_01269.
4. L-Xylulose 5-phosphate <=> L-Ribulose 5-phosphate. L-Ribulose 5-phosphate <=> L-Xylulose 5-phosphate (R03244, EC 5.1.3.22). Catalysed by L-ribulose-5-phosphate 3-epimerase: EFAU004_01268, EFAU004_02550.
5. L-Ribulose 5-phosphate <=> D-Xylulose 5-phosphate (R05850, EC 5.1.3.4). Catalysed by L-ribulose-5-phosphate 4-epimerase: EFAU004_01267, EFAU004_02340.

Reaction sequence 13
1. D-Galacturonate <=> D-Tagaturonate (R01983, EC 5.3.1.12). Catalysed by glucuronate isomerase: EFAU004_02548.
2. D-Tagaturonate <=> D-Altronate. D-Altronate + NAD+ <=> D-Tagaturonate + NADH + H+ (R02555, EC 1.1.1.58). Catalysed by tagaturonate reductase: EFAU004_02546.
3. D-Altronate <=> 2-Dehydro-3-deoxy-D-gluconate. D-Altronate <=> 2-Dehydro-3-deoxy-D-gluconate + H2O (R01540, EC 4.2.1.7). Catalysed by altronate hydrolase: EFAU004_02547.
4. 2-Dehydro-3-deoxy-D-gluconate <=> 2-Dehydro-3-deoxy-6-phospho-D-gluconate. Reaction R01541 (EFAU004_00254, EFAU004_01962), as in step 4 of reaction sequence 10.
5. 2-Dehydro-3-deoxy-6-phospho-D-gluconate <=> Pyruvate + D-Glyceraldehyde 3-phosphate. Reaction R05605 (EFAU004_00253), as in step 5 of reaction sequence 10.

Reaction sequence 14
1. IMP <=> N6-(1,2-Dicarboxyethyl)-AMP. GTP + IMP + L-Aspartate <=> GDP + Orthophosphate + N6-(1,2-Dicarboxyethyl)-AMP (R01135, EC 6.3.4.4). Catalysed by adenylosuccinate synthase: purA (EFAU004_00018).
2. N6-(1,2-Dicarboxyethyl)-AMP <=> AMP. N6-(1,2-Dicarboxyethyl)-AMP <=> Fumarate + AMP (R01083, EC 4.3.2.2). Catalysed by adenylosuccinate lyase: purB.
3. AMP <=> ADP. ATP + AMP <=> 2 ADP (R00127, EC 2.7.4.3). Catalysed by adenylate kinase: adk (EFAU004_00116).
4. ADP <=> ATP. ATP + NDP <=> ADP + Nucleoside triphosphate (R00331, EC 2.7.4.6). Catalysed by nucleoside-diphosphate kinase: ndk.

Reaction sequence 15
1. Tetrahydrofolate <=> 5,10-Methylenetetrahydrofolate. 5,10-Methylenetetrahydrofolate + Glycine + H2O <=> Tetrahydrofolate + L-Serine (R00945, EC 2.1.2.1). Catalysed by glycine hydroxymethyltransferase: glyA (EFAU004_02299).
2. 5,10-Methylenetetrahydrofolate <=> 5,10-Methenyltetrahydrofolate. 5,10-Methylenetetrahydrofolate + NADP+ <=> 5,10-Methenyltetrahydrofolate + NADPH (R01220, EC 1.5.1.5). Catalysed by methylenetetrahydrofolate dehydrogenase (NADP+) / methenyltetrahydrofolate cyclohydrolase: folD (EFAU004_00752).
3. 5,10-Methenyltetrahydrofolate <=> 10-Formyltetrahydrofolate. 5,10-Methenyltetrahydrofolate + H2O <=> 10-Formyltetrahydrofolate + H+ (R01655, EC 3.5.4.9). Catalysed by methylenetetrahydrofolate dehydrogenase (NADP+) / methenyltetrahydrofolate cyclohydrolase: folD.
4. 10-Formyltetrahydrofolate <=> Tetrahydrofolate. Tetrahydrofolate + Formate + ATP <=> ADP + Orthophosphate + 10-Formyltetrahydrofolate (R00943, EC 6.3.4.3). Catalysed by formate--tetrahydrofolate ligase: fhs2 (EFAU004_00976).

Reaction sequence 16
1. Pantothenate <=> D-4'-Phosphopantothenate. ATP + Pantothenate <=> ADP + D-4'-Phosphopantothenate (R03018, EC 2.7.1.33). Catalysed by type I pantothenate kinase: coaA (EFAU004_00074).
2. D-4'-Phosphopantothenate <=> (R)-4'-Phosphopantothenoyl-L-cysteine. CTP + D-4'-Phosphopantothenate + L-Cysteine <=> CMP + Diphosphate + (R)-4'-Phosphopantothenoyl-L-cysteine (R04231, EC 6.3.2.5). Catalysed by phosphopantothenate---cysteine ligase (CTP): EFAU004_00669.
3. (R)-4'-Phosphopantothenoyl-L-cysteine <=> Pantetheine 4'-phosphate. (R)-4'-Phosphopantothenoyl-L-cysteine <=> Pantetheine 4'-phosphate + CO2 (R03269, EC 4.1.1.36). Catalysed by phosphopantothenoylcysteine decarboxylase: coaC (EFAU004_00668).
4. Pantetheine 4'-phosphate <=> Dephospho-CoA. ATP + Pantetheine 4'-phosphate <=> Diphosphate + Dephospho-CoA (R03035, EC 2.7.7.3). Catalysed by pantetheine-phosphate adenylyltransferase: coaD (EFAU004_01079).
5. Dephospho-CoA <=> CoA. ATP + Dephospho-CoA <=> ADP + CoA (R00130, EC 2.7.1.24). Catalysed by dephospho-CoA kinase: EFAU004_01548.

Reaction sequence 17
1. D-Galactose <=> alpha-D-Galactose (R10619, EC 5.1.3.3). Catalysed by aldose 1-epimerase: EFAU004_00406, EFAU004_00438, EFAU004_00482.
2. alpha-D-Galactose <=> alpha-D-Galactose 1-phosphate. ATP + alpha-D-Galactose <=> ADP + alpha-D-Galactose 1-phosphate (R01092, EC 2.7.1.6). Catalysed by galactokinase: EFAU004_00481.
3. alpha-D-Galactose 1-phosphate + UDP-glucose <=> UDP-alpha-D-galactose + D-Glucose 1-phosphate. UDP-glucose + alpha-D-Galactose 1-phosphate <=> D-Glucose 1-phosphate + UDP-alpha-D-galactose (R00955, EC 2.7.7.12). Catalysed by UDPglucose--hexose-1-phosphate uridylyltransferase: EFAU004_01743.
4. UDP-alpha-D-galactose <=> UDP-glucose. UDP-glucose <=> UDP-alpha-D-galactose (R00291, EC 5.1.3.2). Catalysed by UDP-glucose 4-epimerase: EFAU004_01365, EFAU004_01744.

Reaction sequence 18 (genes listed for only part of it)
1. Acetyl-CoA <=> Malonyl-CoA. ATP + Acetyl-CoA + HCO3- <=> ADP + Orthophosphate + Malonyl-CoA (R00742, EC 6.4.1.2). Catalysed by acetyl-CoA carboxylase, biotin carboxylase subunit: EFAU004_01317; acetyl-CoA carboxylase carboxyl transferase subunit alpha: accA (EFAU004_01315); acetyl-CoA carboxylase carboxyl transferase subunit beta: accD (EFAU004_01316); acetyl-CoA carboxylase biotin carboxyl carrier protein: EFAU004_01319.
2. Malonyl-CoA <=> Malonyl-[acyl-carrier protein]. Malonyl-CoA + Acyl-carrier protein <=> CoA + Malonyl-[acyl-carrier protein] (R01626, EC 2.3.1.39). Catalysed by [acyl-carrier-protein] S-malonyltransferase: EFAU004_01322.
3. From the substrate of step 1: Acetyl-CoA <=> Acetyl-[acyl-carrier protein]. Reaction R01624. No gene is listed for this step.
4. Acetyl-[acyl-carrier protein] + Malonyl-[acyl-carrier protein] <=> Acetoacetyl-[acp]. Reaction R04355 (fabF), as in step 1 of reaction sequence 1.
* Alternative to steps 3-4: Acetyl-CoA + Malonyl-[acyl-carrier protein] <=> Acetoacetyl-[acp]. Acetyl-CoA + Malonyl-[acyl-carrier protein] <=> Acetoacetyl-[acp] + CoA + CO2 (R10707, EC 2.3.1.180). Catalysed by 3-oxoacyl-[acyl-carrier-protein] synthase III: EFAU004_01324.

Reaction sequence 19
1. Pyruvate + Thiamin diphosphate => 2-(alpha-Hydroxyethyl)thiamine diphosphate. Pyruvate + Thiamin diphosphate <=> 2-(alpha-Hydroxyethyl)thiamine diphosphate + CO2 (R00014, EC 1.2.4.1, 2.2.1.6). Catalysed by pyruvate dehydrogenase E1 component subunit alpha: pdhA (EFAU004_01094); pyruvate dehydrogenase E1 component subunit beta: pdhB (EFAU004_01093); acetolactate synthase I/II/III large subunit: EFAU004_01802.
2. 2-(alpha-Hydroxyethyl)thiamine diphosphate + Enzyme N6-(lipoyl)lysine <=> [Dihydrolipoyllysine-residue acetyltransferase] S-acetyldihydrolipoyllysine + Thiamin diphosphate (R03270, EC 1.2.4.1). Catalysed by pyruvate dehydrogenase E1 component subunit alpha: pdhA; pyruvate dehydrogenase E1 component subunit beta: pdhB.

This pathway is Metabolic pathways - Enterococcus faecium Aus0004.
KEGG pathway efc01100
Class: Pathway map
